SRR9275217.asm1 (Gibbons-Lab/2021_microbiome_course_data): Exchange and demand reactions
Organism: an organism or community that the file does not name
204 reactions.

Boundary reactions, cytosol, leaves the system: P-Cresol; Lipoate (protein bound); (2R,4S)-2-methyl-2,3,3,4-tetrahydroxytetrahydrofuran.

Boundary reactions, extracellular space, both ways: (S)-Propane-1,2-diol; 1,5-Diaminopentane; 2,5-diketo-D-gluconate; Meso-2,6-Diaminoheptanedioate; 2-Aminoethylphosphonate; 2 methylpropanoic acid; 3 methylbutanoic acid; 4-Aminobutanoate; 4-Amino-5-hydroxymethyl-2-methylpyrimidine; 4-Hydroxy-benzyl alcohol; Trans 4 Hydroxy L proline; 5'-deoxyribose; 5-Methylthio-D-ribose; L-alanine-D-glutamate-meso-2,6-diaminoheptanedioate-D-alanine; Alpha L Arabinan; 3 hydroxy 5Z 8Z tetradecedienic acid; L Arabinitol; L Arabinitol; Acetoacetate; Acetaldehyde; N-Acetyl-D-glucosamine; N-Acetyl-D-mannosamine; N-Acetylneuraminate; R Acetoin; Adenine; Adenosine; 2-Oxoglutarate; Beta-Alanine; Ala L asp L; Ala L glu L; D-Alanine; L-Alanine; D-Alanyl-D-alanine; N-Acetyl-D-glucosamine(anhydrous)N-Acetylmuramic acid; L-Arabinose; Alpha-L-Arabinan (3 subunits); Arbutin 6-phosphate; Arbutin; L-Arginine; L-Asparagine; L-Aspartate; Biotin; Benzoate; Calcium; Cellobiose; Cys Gly; Choline; Citrate; Chloride; CO2; Co2+; Creatine cytosol; 4-Cresol; Copper; L-Cysteine; Cytidine; Deoxyadenosine; Decanoate (n-C10:0); Deoxycytidine; Dextrin; Deoxyribose; Deoxyuridine; 1-deoxy-D-xylulose; Enterochelin; Ethanolamine; Fe2+; Iron (Fe3+); Ferrypyoverdine P putida KT2440 specific; Fe-enterobactin; Folate; Formate; N-Formimidoyl-L-glutamate; D-Fructose; L-fuculose; Sn-Glycero-3-phosphocholine; Sn-Glycero-3-phosphoethanolamine; Glycerophosphoglycerol; Glycerophosphoserine; Beta D-Galactose; D-Galactose; Galactitol; D-Glucosamine; D-Glucose; Alpha D-glucose; D-Glucarate; L-Glutamine; L-Glutamate; Beta-1,3/1,4-glucan (Barley, n=4, Glc beta1->3,4 Glc); Beta-1,3/1,4-glucan (Barley, n=6, Glc beta1->3,4 Glc); Glutarate; Gly asn L; Gly asp L; Glycine; Gly glu L; Gly pro L C7H12N2O3; D-Glyceraldehyde; Glycine betaine; Glycerol 3-phosphate; Glycerol; Glycolate; Reduced glutathione; Guanine; H2O; Hydrogen sulfide; H+; L-Histidine; Hexanoate (n-C6:0); Hypoxanthine; Isobutanol; L-Isoleucine; Myo-Inositol; Iron bound extracellular staphyloferrin A; Iron bound extracellular staphyloferrin B; Potassium; Lactose; L-Leucine; Lipoate; Laminaribiose; L-Lysine; D-Malate; L-Malate; Maltose; Maltoheptaose; Maltohexaose; Maltotriose; Maltotetraose; D-Mannose; Melibiose; Methanol; Met L ala L C8H16N2O3S; D-Methionine; L-Methionine; L methionine R oxide; L Methionine S oxide; L-methionine-R-sulfoxide; L-Methionine Sulfoxide; Magnesium; S-Methyl-L-methionine; Manganese; D-Mannitol 1-phosphate; D-Mannitol; Molybdate; Methanesulfonate; Ammonium; Nitrite; Nitrate; O2; Octanoate (n-C8:0); Ornithine; Oxalate.

Boundary reactions, extracellular space, both ways: Phenylacetaldehyde; Phenylethyl alcohol; Phenethylamine; L-Phenylalanine; Phosphate; Propionate (n-C3:0); Propanoyl phosphate; Diphosphate; L-Proline; Proline-histidine-glutamine tripeptide; Putrescine; Pyoverdine P putida specific; Raffinose; D-Ribose; Riboflavin C17H20N4O6; L-Rhamnose; Sulfur; Salmochelin-S4; Salmochelin-S4-Fe-III; D-Sorbitol; D-Serine; L-Serine; Serine-glutamine-glycine tripeptide; Shikimate; Sulfite; Sulfate; Spermidine; Staphyloferrin A; Staphyloferrin B; Sucrose; L-tartrate; Tetrathionate; L-Threonine; Thymidine; Trehalose; L-Tryptophan; Thiosulfate; Trithionate; L-Tyrosine; Undecaprenyl diphosphate; Undecaprenyl phosphate; Uracil; Urea; Uridine; L-Valine; Xanthine; Xylotriose; D-Xylose; Xylan (4 backbone units, 1 glcur side chain); Xylobiose; Zinc.